Threonine and Lysine Metabolism in an organism or community that the file does not name
Subsystem of E. coli iJR904 (bioasp/meneco-pp), a genome-scale metabolic model of an organism or community that the file does not name. It holds 9 reactions.
The model file names no subsystems; reactions are grouped by the subsystem or pathway that their identifiers have in BiGG, VMH, KEGG or MetaCyc, so a group may be only a fragment of its pathway.

reaction | equation | compartment | EC | gene rule | PMID
ASPK: Aspartate kinase | asp-L + ATP C10H12N5O13P3 <=> ADP C10H12N5O10P2 + 4-Phospho-L-aspartate | cytosol | 2.7.2.4 | - | -
ASAD: Aspartate-semialdehyde dehydrogenase | L-Aspartate 4-semialdehyde + Nicotinamide adenine dinucleotide phosphate + Phosphate <=> H+ + Nicotinamide adenine dinucleotide phosphate - reduced + 4-Phospho-L-aspartate | cytosol | 1.2.1.11 | - | -
ATHRDHr: L-allo-threonine dehydrogenase | athr-L + Nicotinamide adenine dinucleotide phosphate <=> L-2-Amino-3-oxobutanoate + H+ + Nicotinamide adenine dinucleotide phosphate - reduced | cytosol | 1.1.1.381 | - | -
DAPDC: Diaminopimelate decarboxylase | Meso-2,6-Diaminoheptanedioate + H+ => CO2 + lys-L | cytosol | 4.1.1.20 | - | -
LYSDC: Lysine decarboxylase | H+ + lys-L => CO2 + 1,5-Diaminopentane | cytosol | 4.1.1.18 | - | -
HSDy: Homoserine dehydrogenase (NADPH) | hom-L + Nicotinamide adenine dinucleotide phosphate <=> H+ + Nicotinamide adenine dinucleotide phosphate - reduced + L-Aspartate 4-semialdehyde | cytosol | 1.1.1.3 | - | -
DHDPS: Dihydrodipicolinate synthase | L-Aspartate 4-semialdehyde + Pyruvate => 2,3-Dihydrodipicolinate + H+ + 2 H2O | cytosol | - | - | -
DHDPRy: Dihydrodipicolinate reductase (NADPH) | 2,3-Dihydrodipicolinate + H+ + Nicotinamide adenine dinucleotide phosphate - reduced => Nicotinamide adenine dinucleotide phosphate + 2,3,4,5-Tetrahydrodipicolinate | cytosol | 1.3.1.26 | - | -
SDPTA: Succinyldiaminopimelate transaminase | 2-Oxoglutarate + N-Succinyl-LL-2,6-diaminoheptanedioate <=> glu-L + N-Succinyl-2-L-amino-6-oxoheptanedioate | cytosol | 2.6.1.17 | - | -